2026098.4 (emmamglass/bacterialvaginosis_interactions): Glycerophospholipid metabolism
Organism: Bifidobacteriaceae bacterium NR026
5 reactions and 5 genes.
The model file names no subsystems; reactions are grouped by the subsystem or pathway that their identifiers have in BiGG, VMH, KEGG or MetaCyc, so a group may be only a fragment of its pathway.
Identifiers like gvh:HMPREF9231_0710 are KEGG genes, often of other species, which seem to stand in for this genome's matching genes.

1. CDPdiacylglycerol:sn-glycerol-3-phosphate 3-phosphatidyltransferase, EC 2.7.8.5
   CDP-diacylglycerol + Glycerol-3-phosphate <=> CMP + Phosphatidylglycerophosphate + H+  (cytosol)
   Genes: gvh:HMPREF9231_0710 or gvg:HMPREF0421_20870

2. 1.1.1.8-RXN, EC 1.1.1.94
   NAD + Glycerol-3-phosphate <=> Glycerone-phosphate + NADH + H+  (cytosol)
   Genes: gvh:HMPREF9231_1244 or gvg:HMPREF0421_20312

3. Glycerol-3-Phosphate Dehydrogenase (Nad(P)+)-(Nadp), EC 1.1.1.94
   NADP + Glycerol-3-phosphate <=> NADPH + H+ + Glycerone-phosphate  (cytosol)
   Genes: gvh:HMPREF9231_1244 or gvg:HMPREF0421_20312

4. Cdp-Diacylglycerol:Phosphatidylglycerol 3-Phosphatidyltransferase, EC 2.7.8.-
   Phosphatidylglycerol + CDP-diacylglycerol <=> Cardiolipin + CMP + H+  (cytosol)
   Genes: gvg:HMPREF0421_20814

5. CTP:sn-glycerol-3-phosphate cytidylyltransferase, EC 2.7.7.39
   CTP + Glycerol-3-phosphate <=> PPi + CDPglycerol  (cytosol)

Genes: gvh:HMPREF9231_0710, gvg:HMPREF0421_20870, gvh:HMPREF9231_1244, gvg:HMPREF0421_20312, gvg:HMPREF0421_20814